Path2Models BMID000000142538: Amino sugar and nucleotide sugar metabolism
Organism: Oligotropha carboxidovorans (strain OM4)
21 reactions and 16 genes.
The model assigns no subsystems; reactions are grouped by the KEGG pathway of their KEGG reaction, so a group may be only a fragment of its pathway. Arrows are two-way because the pipeline did not curate directions.

1. UTP:alpha-D-glucose-1-phosphate uridylyltransferase, EC 2.7.7.9
   H(+) + diphosphate(3-) + UDP-D-glucose(2-) <=> H(+) + UTP (3-) + alpha-D-glucose 1-phosphate(2-)  (intracellular)
   Genes: OCA4_c29700
   KEGG R00289

2. alpha-D-Glucose 1-phosphate 1,6-phosphomutase, EC 5.4.2.10, 5.4.2.2, 5.4.2.5, 5.4.2.6, 5.4.2.8
   alpha-D-glucose 6-phosphate(2-) <=> alpha-D-glucose 1-phosphate(2-)  (intracellular)
   Genes: OCA4_c05800
   KEGG R00959

3. CTP:alpha-D-glucose-1-phosphate cytidylyltransferase, EC 2.7.7.33
   H(+) + diphosphate(3-) + CDP-D-glucose(2-) <=> H(+) + CTP(3-) + alpha-D-glucose 1-phosphate(2-)  (intracellular)
   Genes: OCA4_c32750
   KEGG R00956

4. UTP:N-acetyl-alpha-D-glucosamine-1-phosphate uridylyltransferase, EC 2.7.7.23
   H(+) + diphosphate(3-) + UDP-N-acetyl-alpha-D-glucosamine(2-) <=> H(+) + UTP (3-) + N-acetyl-alpha-D-glucosamine 1-phosphate(2-)  (intracellular)
   Genes: OCA4_c18140
   KEGG R00416

5. Acetyl-CoA:D-glucosamine-1-phosphate N-acetyltransferase, EC 2.3.1.157
   H(+) + CoA + N-acetyl-alpha-D-glucosamine 1-phosphate(2-) <=> acetyl-CoA(4-) + alpha-D-glucosamine 1-phosphate(1-)  (intracellular)
   Genes: OCA4_c18140
   KEGG R05332

6. D-Glucosamine 1-phosphate 1,6-phosphomutase, EC 5.4.2.10, 5.4.2.2
   alpha-D-glucosamine 1-phosphate(1-) <=> 2-ammonio-2-deoxy-D-glucopyranose 6-phosphate(1-)  (intracellular)
   Genes: OCA4_c09420
   KEGG R02060

7. L-glutamine:D-fructose-6-phosphate isomerase (deaminating), EC 2.6.1.16
   L-glutamine zwitterion + beta-D-fructofuranose 6-phosphate(2-) <=> 2-ammonio-2-deoxy-D-glucopyranose 6-phosphate(1-) + L-glutamate  (intracellular)
   Genes: OCA4_c18150
   KEGG R00768

8. D-glucosamine-6-phosphate aminohydrolase (ketol isomerizing), EC 3.5.99.6
   H2O + 2-ammonio-2-deoxy-D-glucopyranose 6-phosphate(1-) <=> NH4(+) + beta-D-fructofuranose 6-phosphate(2-)  (intracellular)
   Genes: OCA4_c18150
   KEGG R00765

9. alpha-D-Glucose 6-phosphate ketol-isomerase, EC 5.3.1.9
   beta-D-fructofuranose 6-phosphate(2-) <=> alpha-D-glucose 6-phosphate(2-)  (intracellular)
   Genes: OCA4_c28930
   KEGG R02740

10. ATP:alpha-D-glucose 6-phosphotransferase, EC 2.7.1.1, 2.7.1.2
   H(+) + alpha-D-glucose 6-phosphate(2-) + ADP <=> ATP + alpha-D-glucose  (intracellular)
   Genes: OCA4_c26220
   KEGG R01786

11. Polyphosphate:D-glucose 6-phosphotransferase, EC 2.7.1.63
   an oligophosphate + alpha-D-glucose <=> an oligophosphate + alpha-D-glucose 6-phosphate(2-)  (intracellular)
   Genes: OCA4_c26220
   KEGG R02189

12. D-mannose 6-phosphate 1,6-phosphomutase, EC 5.4.2.8
   alpha-D-mannose 1-phosphate(2-) <=> D-mannopyranose 6-phosphate(2-)  (intracellular)
   Genes: OCA4_c05800
   KEGG R01818

13. Protein-N(pai)-phosphohistidine:sugar N(pai)-phosphotransferase, EC 2.7.1.69
   2 H(+) + D-mannopyranose 6-phosphate(2-) + Protein histidine <=> D-mannopyranose + Protein N(pi)-phospho-L-histidine  (intracellular)
   Genes: OCA4_c05640
   KEGG R02630

14. ATP:D-mannose 6-phosphotransferase, EC 2.7.1.1, 2.7.1.7
   H(+) + D-mannopyranose 6-phosphate(2-) + ADP <=> D-mannopyranose + ATP  (intracellular)
   Genes: OCA4_c05640
   KEGG R01326

15. UDP-glucose 4-epimerase, EC 5.1.3.2
   UDP-D-glucose(2-) <=> UDP-alpha-D-galactose  (intracellular)
   Genes: OCA4_c26460
   KEGG R00291

16. UDP-glucuronate 4-epimerase, EC 5.1.3.6
   UDP-alpha-D-galacturonate <=> UDP-alpha-D-glucuronate(3-)  (intracellular)
   Genes: OCA4_c26380
   KEGG R01385

17. UDP-glucose:NAD+ 6-oxidoreductase, EC 1.1.1.22
   H2O + UDP-D-glucose(2-) + 2 NAD(+) <=> 3 H(+) + 2 NADH(2-) + UDP-alpha-D-glucuronate(3-)  (intracellular)
   Genes: OCA4_c05760 or OCA4_c19060
   KEGG R00286

18. UDP-N-acetylmuramate:NADP+ oxidoreductase, EC 1.1.1.158
   H(+) + NADH(2-) + UDP-N-acetyl-3-O-(1-carboxylatovinyl)-alpha-D-glucosamine <=> UDP-N-acetyl-alpha-D-muramate + NAD(+)  (intracellular)
   Genes: OCA4_c27230
   KEGG R03191

19. UDP-N-acetylmuramate:NADP+ oxidoreductase, EC 1.1.1.158
   H(+) + UDP-N-acetyl-3-O-(1-carboxylatovinyl)-alpha-D-glucosamine + NADPH <=> NADP(+) + UDP-N-acetyl-alpha-D-muramate  (intracellular)
   Genes: OCA4_c27230
   KEGG R03192

20. Phosphoenolpyruvate:UDP-N-acetyl-D-glucosamine 1-carboxyvinyl-transferase, EC 2.5.1.7
   UDP-N-acetyl-alpha-D-glucosamine(2-) + phosphoenolpyruvate <=> UDP-N-acetyl-3-O-(1-carboxylatovinyl)-alpha-D-glucosamine + phosphate  (intracellular)
   Genes: OCA4_c31700
   KEGG R00660

21. chitobiose N-acetylglucosaminohydrolase, EC 3.2.1.52
   N,N'-diacetylchitobiose + H2O <=> 2 N-acetyl-D-glucosamine  (intracellular)
   Genes: OCA4_c17610
   KEGG R00022, R06141

Genes: OCA4_c28930, OCA4_c05800, OCA4_c26220, OCA4_c29700, OCA4_c05760, OCA4_c19060, OCA4_c05640, OCA4_c26460, OCA4_c18150, OCA4_c32750, OCA4_c26380, OCA4_c18140, OCA4_c09420, OCA4_c31700, OCA4_c27230, OCA4_c17610